One subsystem of AGORA2 Streptococcus agalactiae GB00932, a genome-scale metabolic model of Streptococcus agalactiae GB00932, version 2.01: 12 reactions and 13 genes.

reaction | equation | compartment | EC | gene rule | PMID
ATP:2-deoxy-5-hydroxymethylcytidine-5-diphosphate phosphotransferase | 2-Deoxy-5-hydroxymethylcytidine-5-diphosphate + ATP <=> 2-Deoxy-5-hydroxymethylcytidine-5-triphosphate + ADP | cytosol | - | ndk [WP_000438313.1] | -
dCMP deaminase irreversible | dCMP + Water + proton => dUMP + Ammonium | cytosol | - | SAG0363_RS110870 | -
5-Nucleotidase (dUMP) | dUMP + Water => Deoxyuridine + hydrogenphosphate | cytosol | 3.1.3.5, 3.1.3.89 | SAG0363_RS119590 | -
dCTP aminohydrolase (dUMP-forming) | dCTP + 2 Water => dUMP + Ammonium + Diphosphate | cytosol | - | SAG0363_RS113000 or WP_000526762.1 | -
DUTP Diphosphatase | dUTP + Water => dUMP + proton + Diphosphate | cytosol | 3.6.1.-, 3.6.1.23, 3.6.1.9 | (QOR44_RS00815 [WP_000049182.1] or SAG0363_RS118585) or (SAG0363_RS118455 or WP_000905327.1) | -
5-Nucleotidase (UMP) | Water + UMP => hydrogenphosphate + Uridine | cytosol | 3.1.3.5 | SAG0363_RS119590 | -
Pyrimidine-Nucleoside Phosphorylase (Uracil) | hydrogenphosphate + Uridine <=> alpha-D-Ribose 1-phosphate + uracil | cytosol | 2.4.2.2, 2.4.2.3 | SAG0363_RS113670 or udp [WP_001182060.1] or SAG0363_RS116890 | -
5-Nucleotidase (dCMP) | dCMP + Water => Deoxycytidine + hydrogenphosphate | cytosol | 3.1.3.5, 3.1.3.89 | SAG0363_RS119590 | -
Deoxycytidine Deaminase | Deoxycytidine + Water + proton => Deoxyuridine + Ammonium | cytosol | 3.5.4.5 | (WP_000526762.1 or SAG0363_RS113000) or SAG0363_RS119265 | -
5-Nucleotidase (CMP) | CMP + Water => Cytidine + hydrogenphosphate | cytosol | 3.1.3.5, 3.1.3.91 | SAG0363_RS119590 | -
Cytidine Deaminase | Cytidine + Water + proton => Ammonium + Uridine | cytosol | 3.5.4.5 | (WP_000526762.1 or SAG0363_RS113000) or SAG0363_RS119265 | -
5-Nucleotidase (dTMP) | dTMP + Water => hydrogenphosphate + Thymidine | cytosol | 3.1.3.35, 3.1.3.5, 3.1.3.89 | SAG0363_RS119590 | -

Subsystem: Pyrimidine catabolism